2702.505 (emmamglass/bacterialvaginosis_interactions): Arginine and proline metabolism
Organism: Gardnerella vaginalis
15 reactions and 12 genes.
The model file names no subsystems; reactions are grouped by the subsystem or pathway that their identifiers have in BiGG, VMH, KEGG or MetaCyc, so a group may be only a fragment of its pathway.
Identifiers like gvg:HMPREF0421_20325 are KEGG genes, often of other species, which seem to stand in for this genome's matching genes.

reaction | equation | compartment | EC | gene rule | PMID
L-erythro-4-Hydroxyglutamate:2-oxoglutarate aminotransferase | 2-Oxoglutarate + (2S,4R)-2-amino-4-hydroxypentanedioate <-> L-Glutamate + (2R)-2-hydroxy-4-oxopentanedioate | cytosol | 2.6.1.1, 2.6.1.23 | gvg:HMPREF0421_20325 | -
ATP-L-glutamate 5-phosphotransferase | ATP + L-Glutamate <-> L-Glutamyl 5-phosphate + ADP | cytosol | 2.7.2.11 | gvg:HMPREF0421_20324 | -
Glutamate-5-Semialdehyde Dehydrogenase, Glyoxysome | NADPH + H+ + L-Glutamyl 5-phosphate -> L-Glutamate5-semialdehyde + NADP + Phosphate | cytosol | 1.2.1.41 | gvg:HMPREF0421_20864 | -
L-Ornithine:2-oxo-acid aminotransferase | 2-Oxoglutarate + Ornithine <-> L-Glutamate + L-Glutamate5-semialdehyde | cytosol | 2.6.1.13 | - | -
Amino-Acid N-Acetyltransferase | Acetyl-CoA + L-Glutamate -> N-Acetyl-L-glutamate + CoA + H+ | cytosol | 2.3.1.1 | cig:E7741_00380 | -
L-Ornithine Ammonia-Lyase (Cyclizing; L-Proline-Forming) | Ornithine -> L-Proline + NH3 | cytosol | 4.3.1.12 | car:cauri_1343 | -
1-pyrroline-5-carboxylate reductase | NADP + L-Proline <-> 1-Pyrroline-5-carboxylate + NADPH + 2 H+ | cytosol | 1.5.1.2 | gvh:HMPREF9231_0861 | -
1-pyrroline-5-carboxylate reductase | NAD + L-Proline <-> NADH + 2 H+ + 1-Pyrroline-5-carboxylate | cytosol | 1.5.1.2 | gvh:HMPREF9231_0861 | -
Proline Racemase | L-Proline -> D-Proline | cytosol | 5.1.1.4 | hdi:HDIA_0807 | -
rxn05124 | gamma-L-Glutamylputrescine + H2O + O2 -> gamma-glutamyl-gamma-butyraldehyde + H2O2 + NH3 | cytosol | 1.4.3.-, 1.4.3.M3 | bac:BamMC406_5161 | -
4-Guanidinobutanamide amidohydrolase | 4-Guanidinobutanamide + H2O -> 4-Guanidinobutanoate + NH3 | cytosol | 3.5.1.4 | vei:Veis_0353 or lagg:B0E33_10030 | -
HPROa | trans-4-Hydroxy-L-proline + NAD <-> 3-Hydroxy-L-1-pyrroline-5-carboxylate + NADH + 2 H+ | cytosol | 1.5.1.2 | gvh:HMPREF9231_0861 | -
L-hydroxyproline dehydrogenase (NADP) | NADP + trans-4-Hydroxy-L-proline <-> NADPH + 2 H+ + 3-Hydroxy-L-1-pyrroline-5-carboxylate | cytosol | 1.5.1.2 | gvh:HMPREF9231_0861 | -
Ornithine Decarboxylase | Ornithine + H+ -> CO2 + Putrescine | cytosol | 4.1.1.17 | nsh:GXM_10276 | -
Acetyl-Coa:Putrescine N-Acetyltransferase | Putrescine + Acetyl-CoA -> N-Acetylputrescine + CoA + H+ | cytosol | 2.3.1.57 | frf:LO80_03075 | -